Pathway: Glyoxylate and dicarboxylate metabolism - Halomonas sp. SS10-MC5
KEGG pathway hcam00630
Organism: Halomonas sp. SS10-MC5 (Prokaryotes > Bacteria > other Gammaproteobacteria > Halomonas)
Derived from the reference map by orthology, which does not show that the pathway is active here.
Class: Metabolism > Carbohydrate metabolism

Glyoxylate cycle (module M00012, complete in this genome):
1. Acetyl-CoA + Oxaloacetate <=> Citrate. Citrate + CoA <=> Acetyl-CoA + H2O + Oxaloacetate (R00351, EC 2.3.3.1). Catalysed by citrate synthase: gltA (I4484_07045).
2. Citrate <=> cis-Aconitate. Citrate <=> cis-Aconitate + H2O (R01325, EC 4.2.1.3). Catalysed by aconitate hydratase: I4484_07655, acnA (I4484_02525); aconitate hydratase 2 / 2-methylisocitrate dehydratase: acnB (I4484_09980).
3. cis-Aconitate <=> Isocitrate. Isocitrate <=> cis-Aconitate + H2O (R01900, EC 4.2.1.3). Catalysed by aconitate hydratase: I4484_07655, acnA; aconitate hydratase 2 / 2-methylisocitrate dehydratase: acnB.
4. Isocitrate => Glyoxylate. Isocitrate <=> Succinate + Glyoxylate (R00479, EC 4.1.3.1). Catalysed by isocitrate/methylisocitrate lyase: I4484_07270.
5. Acetyl-CoA + Glyoxylate <=> (S)-Malate. (S)-Malate + CoA <=> Acetyl-CoA + H2O + Glyoxylate (R00472, EC 2.3.3.9). Catalysed by malate synthase: I4484_20030.
6. (S)-Malate <=> Oxaloacetate. (S)-Malate + NAD+ <=> Oxaloacetate + NADH + H+ (R00342, EC 1.1.1.37). Catalysed by malate dehydrogenase: I4484_15160.

Photorespiration (module M00532, partly present):
1. D-Ribulose 1,5-bisphosphate => 2-Phosphoglycolate + 3-Phospho-D-glycerate. Reaction R03140. No gene is listed for this step.
2. 2-Phosphoglycolate => Glycolate. 2-Phosphoglycolate + H2O <=> Glycolate + Orthophosphate (R01334, EC 3.1.3.18). Catalysed by phosphoglycolate phosphatase: I4484_08195, I4484_14545.
3. Glycolate + Oxygen <=> Glyoxylate + Hydrogen peroxide (R00475, EC 1.1.3.15). Catalysed by glycolate dehydrogenase FAD-linked subunit: glcD (I4484_16450); glycolate dehydrogenase FAD-binding subunit: glcE (I4484_16455); glycolate dehydrogenase iron-sulfur subunit: glcF (I4484_16460).
4. Hydrogen peroxide => Oxygen. 2 Hydrogen peroxide <=> Oxygen + 2 H2O (R00009, EC 1.11.1.6). Catalysed by catalase: katE (I4484_07205).
5. From the product of step 3: Glyoxylate + L-Glutamate => 2-Oxoglutarate + Glycine. Glycine + 2-Oxoglutarate <=> Glyoxylate + L-Glutamate (R00372, EC 2.6.1.44). Catalysed by alanine-glyoxylate transaminase / serine-glyoxylate transaminase / serine-pyruvate transaminase: I4484_16405.
Alternative to step 5: Glyoxylate => Glycine. L-Alanine + Glyoxylate <=> Pyruvate + Glycine (R00369, EC 2.6.1.44). Catalysed by alanine-glyoxylate transaminase / serine-glyoxylate transaminase / serine-pyruvate transaminase: I4484_16405.
6. Glycine => L-Serine. 5,10-Methylenetetrahydrofolate + Glycine + H2O <=> Tetrahydrofolate + L-Serine (R00945, EC 2.1.2.1). Catalysed by glycine hydroxymethyltransferase: I4484_15440, I4484_01435.
7. L-Serine + Glyoxylate <=> Hydroxypyruvate + Glycine (R00588, EC 2.6.1.45). Catalysed by alanine-glyoxylate transaminase / serine-glyoxylate transaminase / serine-pyruvate transaminase: I4484_16405.
8. Hydroxypyruvate => D-Glycerate. D-Glycerate + NAD+ <=> Hydroxypyruvate + NADH + H+ (R01388, EC 1.1.1.29, 1.1.1.81). Catalysed by glycerate dehydrogenase: I4484_11100; glyoxylate/hydroxypyruvate reductase: I4484_15870. Alternatively: D-Glycerate + NADP+ <=> Hydroxypyruvate + NADPH + H+ (R01392, EC 1.1.1.79, 1.1.1.81). Catalysed by glyoxylate/hydroxypyruvate reductase: I4484_15870.
9. D-Glycerate => 3-Phospho-D-glycerate. Reaction R01514. No gene is listed for this step.
10. From the product of step 7: Glycine => Ammonia. Glycine + Tetrahydrofolate + NAD+ <=> 5,10-Methylenetetrahydrofolate + Ammonia + CO2 + NADH + H+ (R01221, EC 1.4.1.27). Catalysed by glycine cleavage system P protein (glycine dehydrogenase): gcvP (I4484_11395); dihydrolipoyl dehydrogenase: lpdA (I4484_07080), I4484_17165, I4484_03400; glycine cleavage system T protein (aminomethyltransferase): gcvT (I4484_11380); glycine cleavage system H protein: gcvH (I4484_11390).

Further reactions:
Acetyl-CoA => Acetoacetyl-CoA. 2 Acetyl-CoA <=> CoA + Acetoacetyl-CoA (R00238, EC 2.3.1.9). Catalysed by acetyl-CoA C-acetyltransferase: I4484_08045, I4484_18935, I4484_19585.
Acetoacetyl-CoA => (R)-3-Hydroxybutanoyl-CoA. (R)-3-Hydroxybutanoyl-CoA + NADP+ <=> Acetoacetyl-CoA + NADPH + H+ (R01977, EC 1.1.1.36). Catalysed by acetoacetyl-CoA reductase: phbB (I4484_02235).
(R)-Methylmalonyl-CoA <=> Succinyl-CoA (R00833, EC 5.4.99.2). Catalysed by methylmalonyl-CoA mutase, N-terminal domain: I4484_07530; methylmalonyl-CoA mutase, C-terminal domain: I4484_07525.
Glyoxylate => 2-Hydroxy-3-oxopropanoate. 2 Glyoxylate <=> 2-Hydroxy-3-oxopropanoate + CO2 (R00013, EC 4.1.1.47). Catalysed by tartronate-semialdehyde synthase: gcl (I4484_16245).
Formate <=> CO2. Formate + NAD+ <=> H+ + CO2 + NADH (R00519, EC 1.17.1.9). Catalysed by formate dehydrogenase major subunit: fdhF (I4484_14470), fdnG (I4484_20175), fdhF (I4484_20225); formate dehydrogenase iron-sulfur subunit: fdxH (I4484_20180), I4484_20230; formate dehydrogenase subunit delta: I4484_20215; formate dehydrogenase subunit gamma: I4484_20185, I4484_20235.
Glycolate <=> Glyoxylate. Glycolate + NADP+ <=> Glyoxylate + NADPH + H+ (R00465, EC 1.1.1.79). Catalysed by glyoxylate/hydroxypyruvate reductase: I4484_15870.
Glycolate => Glyoxylate. Glycolate + Acceptor <=> Glyoxylate + Reduced acceptor (R00476, EC 1.1.99.14). Catalysed by glycolate dehydrogenase FAD-linked subunit: glcD; glycolate dehydrogenase FAD-binding subunit: glcE; glycolate dehydrogenase iron-sulfur subunit: glcF.
Glycolate <=> Glyoxylate. Glycolate + NAD+ <=> Glyoxylate + NADH + H+ (R00717, EC 1.1.1.29). Catalysed by glycerate dehydrogenase: I4484_11100.
L-Glutamate => L-Glutamine. ATP + L-Glutamate + Ammonia <=> ADP + Orthophosphate + L-Glutamine (R00253, EC 6.3.1.2). Catalysed by glutamine synthetase: I4484_13765, I4484_16745, glnA (I4484_01780), I4484_13730.
Hydroxypyruvate <=> 2-Hydroxy-3-oxopropanoate (R01394, EC 5.3.1.22). Catalysed by hydroxypyruvate isomerase: hyi (I4484_16240).
D-Glycerate => 2-Phospho-D-glycerate. D-Glycerate + ATP <=> 2-Phospho-D-glycerate + ADP (R08572, EC 2.7.1.165). Catalysed by glycerate 2-kinase: I4484_12420; glycerate 2-kinase: I4484_16230.
Acetate => Acetyl-CoA. ATP + Acetate + CoA <=> AMP + Diphosphate + Acetyl-CoA (R00235, EC 6.2.1.1). Catalysed by acetyl-CoA synthetase: I4484_08055, acsA (I4484_08935), acs (I4484_04350).
4-Hydroxy-2-oxoglutarate <=> Pyruvate + Glyoxylate (R00470, EC 4.1.3.42). Catalysed by 2-dehydro-3-deoxyphosphogluconate aldolase / (4S)-4-hydroxy-2-oxoglutarate aldolase: I4484_15610.
N-Formylderivatives => Formate. 10-Formyltetrahydrofolate + H2O <=> Formate + Tetrahydrofolate (R00944, EC 3.5.1.10). Catalysed by formyltetrahydrofolate deformylase: purU (I4484_09820), purU (I4484_17190), purU (I4484_01135), purU (I4484_01460).
N-Formylderivatives => Formate. L-Formylkynurenine + H2O <=> Formate + L-Kynurenine (R01959, EC 3.5.1.9). Catalysed by arylformamidase: I4484_15245; arylformamidase: kynB (I4484_16935).
meso-Tartaric acid <=> 2-Hydroxy-3-oxosuccinate. meso-Tartaric acid + NAD+ <=> 2-Hydroxy-3-oxosuccinate + NADH + H+ (R02545, EC 1.1.1.93). Catalysed by tartrate dehydrogenase/decarboxylase / D-malate dehydrogenase: I4484_16645.
(R,R)-Tartaric acid <=> 2-Hydroxy-3-oxosuccinate. (R,R)-Tartaric acid + NAD+ <=> 2-Hydroxy-3-oxosuccinate + NADH + H+ (R06180, EC 1.1.1.93). Catalysed by tartrate dehydrogenase/decarboxylase / D-malate dehydrogenase: I4484_16645.

Modules complete in this genome:
Glyoxylate cycle (M00012)
Glycine cleavage system (M00621)
